Heriocheircanceri (maureencarey/paradigm): Transport
Organism: an organism or community that the file does not name
105 reactions and 19 genes.
The model file names no subsystems; reactions are grouped by the subsystem or pathway that their identifiers have in BiGG, VMH, KEGG or MetaCyc, so a group may be only a fragment of its pathway.

1. Sulfate transport via ABC system (SULabc), EC 3.6.3.25
   ATP [cytosol] + H2O [cytosol] + Sulfate [extracellular space] -> ADP [cytosol] + H+ [cytosol] + Phosphate [cytosol] + Sulfate [cytosol]
   Genes: A0H76_2301-t39_1-p1

2. D-xylose transport via ABC system (XYLabc)
   ATP [cytosol] + H2O [cytosol] + D-Xylose [extracellular space] -> ADP [cytosol] + H+ [cytosol] + Phosphate [cytosol] + D-Xylose [cytosol]
   Genes: A0H76_1742-t39_1-p1

3. Thiosulfate transport via ABC system (TSULabc), EC 3.6.3.25
   ATP [cytosol] + H2O [cytosol] + Thiosulfate [extracellular space] -> ADP [cytosol] + H+ [cytosol] + Phosphate [cytosol] + Thiosulfate [cytosol]
   Genes: A0H76_2301-t39_1-p1

4. D-methionine transport via ABC system (METDabc)
   ATP [cytosol] + H2O [cytosol] + D-Methionine [extracellular space] -> ADP [cytosol] + H+ [cytosol] + D-Methionine [cytosol] + Phosphate [cytosol]
   Genes: A0H76_1975-t39_1-p1 or A0H76_2301-t39_1-p1

5. Spermidine transport via ABC system (SPMDabc), EC 3.6.3.31
   ATP [cytosol] + H2O [cytosol] + Spermidine [extracellular space] -> ADP [cytosol] + H+ [cytosol] + Phosphate [cytosol] + Spermidine [cytosol]
   Genes: A0H76_2107-t39_1-p1

6. Trehalose  transport via ABC system (TREabc)
   ATP [cytosol] + H2O [cytosol] + Trehalose [extracellular space] -> ADP [cytosol] + H+ [cytosol] + Phosphate [cytosol] + Trehalose [cytosol]
   Genes: A0H76_1742-t39_1-p1

7. Iron (III) transport via ABC system (FE3abc), EC 3.6.3.30
   ATP [cytosol] + Iron (Fe3+) [extracellular space] + H2O [cytosol] -> ADP [cytosol] + Iron (Fe3+) [cytosol] + H+ [cytosol] + Phosphate [cytosol]
   Genes: A0H76_173-t39_1-p1 or A0H76_1975-t39_1-p1 or A0H76_2301-t39_1-p1

8. Putrescine transport via ABC system (PTRCabc), EC 3.6.3.31
   ATP [cytosol] + H2O [cytosol] + Putrescine [extracellular space] -> ADP [cytosol] + H+ [cytosol] + Phosphate [cytosol] + Putrescine [cytosol]
   Genes: A0H76_2107-t39_1-p1

9. Na+/K+ Exchanging ATPase (NaKt_1), EC 3.6.3.9
   ATP [cytosol] + H2O [cytosol] + Potassium [extracellular space] + Sodium [cytosol] -> ADP [cytosol] + H+ [cytosol] + Potassium [cytosol] + Sodium [extracellular space] + Phosphate [cytosol]
   Genes: A0H76_603-t39_1-p1

10. Inositol transport in via ABC transport (INSTabc)
   ATP [cytosol] + H2O [cytosol] + Myo-Inositol [extracellular space] -> ADP [cytosol] + H+ [cytosol] + Myo-Inositol [cytosol] + Phosphate [cytosol]
   Genes: A0H76_1742-t39_1-p1

11. Calcium efflux  via ABC system (CA2abc1), EC 3.6.3.8
   ATP [cytosol] + Calcium [cytosol] + H2O [cytosol] -> ADP [cytosol] + Calcium [extracellular space] + H+ [cytosol] + Phosphate [cytosol]
   Genes: A0H76_924-t39_1-p1

12. Ferrichrome transport via ABC system (FERRICHabc)
   ATP [cytosol] + Ferrichrome C24H38FeN9O11 [extracellular space] + H2O [cytosol] -> ADP [cytosol] + Ferrichrome C24H38FeN9O11 [cytosol] + H+ [cytosol] + Phosphate [cytosol]
   Genes: A0H76_2301-t39_1-p1

13. Cobalt transport via ABC system (COabc)
   ATP [cytosol] + Co2+ [extracellular space] + H2O [cytosol] -> ADP [cytosol] + Co2+ [cytosol] + H+ [cytosol] + Phosphate [cytosol]
   Genes: A0H76_1975-t39_1-p1 or A0H76_2392-t39_1-p1 or A0H76_2393-t39_1-p1

14. Maltose transport via ABC system (MALTabc), EC 3.6.3.19
   ATP [cytosol] + H2O [cytosol] + Maltose [extracellular space] -> ADP [cytosol] + H+ [cytosol] + Maltose [cytosol] + Phosphate [cytosol]
   Genes: A0H76_1742-t39_1-p1

15. Zinc transport via ABC system (ZNabc), EC 3.6.3.5
   ATP [cytosol] + H2O [cytosol] + Zinc [extracellular space] -> ADP [cytosol] + H+ [cytosol] + Phosphate [cytosol] + Zinc [cytosol]
   Genes: A0H76_1372-t39_1-p1 or A0H76_1975-t39_1-p1

16. Iron  III  dicitrate transport via ABC system (FEDCabc)
   ATP [cytosol] + 2 Citrate [extracellular space] + Iron (Fe3+) [extracellular space] + H2O [cytosol] -> ADP [cytosol] + 2 Citrate [cytosol] + Iron (Fe3+) [cytosol] + H+ [cytosol] + Phosphate [cytosol]
   Genes: A0H76_1372-t39_1-p1

17. L-glutamine transport via ABC system (GLNabc), EC 3.6.3.21
   ATP [cytosol] + L-Glutamine [extracellular space] + H2O [cytosol] -> ADP [cytosol] + L-Glutamine [cytosol] + H+ [cytosol] + Phosphate [cytosol]
   Genes: A0H76_1975-t39_1-p1

18. MALTHPabc
   ATP [cytosol] + H2O [cytosol] + Maltoheptaose [extracellular space] -> ADP [cytosol] + H+ [cytosol] + Maltoheptaose [cytosol] + Phosphate [cytosol]
   Genes: A0H76_1742-t39_1-p1

19. Taurine transport via ABC system (TAURabc), EC 3.6.3.36
   ATP [cytosol] + H2O [cytosol] + Taurine C2H7NO3S [extracellular space] -> ADP [cytosol] + H+ [cytosol] + Phosphate [cytosol] + Taurine C2H7NO3S [cytosol]
   Genes: A0H76_804-t39_1-p1

20. Iron (II) transport via ABC system (FE2abc)
   ATP [cytosol] + Fe2+ [extracellular space] + H2O [cytosol] -> ADP [cytosol] + Fe2+ [cytosol] + H+ [cytosol] + Phosphate [cytosol]
   Genes: A0H76_173-t39_1-p1

21. L-glutamate transport via ABC system (GLUabc), EC 3.6.3.21
   ATP [cytosol] + L-Glutamate [extracellular space] + H2O [cytosol] -> ADP [cytosol] + L-Glutamate [cytosol] + H+ [cytosol] + Phosphate [cytosol]
   Genes: A0H76_2301-t39_1-p1

22. L-methionine transport via ABC system (METabc)
   ATP [cytosol] + H2O [cytosol] + L-Methionine [extracellular space] -> ADP [cytosol] + H+ [cytosol] + L-Methionine [cytosol] + Phosphate [cytosol]
   Genes: A0H76_1975-t39_1-p1 or A0H76_2301-t39_1-p1

23. Magnesium transport via ABC system (MG2abc), EC 3.6.3.2
   ATP [cytosol] + H2O [cytosol] + Magnesium [extracellular space] -> ADP [cytosol] + H+ [cytosol] + Magnesium [cytosol] + Phosphate [cytosol]
   Genes: A0H76_924-t39_1-p1

24. Manganese transport via ABC system (MNabc), EC 3.6.3.35
   ATP [cytosol] + H2O [cytosol] + Manganese [extracellular space] -> ADP [cytosol] + H+ [cytosol] + Manganese [cytosol] + Phosphate [cytosol]
   Genes: A0H76_1372-t39_1-p1 or A0H76_1975-t39_1-p1

25. Nickel transport via ABC system (NIabc), EC 3.6.3.24
   ATP [cytosol] + H2O [cytosol] + Nickel [extracellular space] -> ADP [cytosol] + H+ [cytosol] + Nickel [cytosol] + Phosphate [cytosol]
   Genes: A0H76_2301-t39_1-p1

26. D-glucose transport via ABC system (GLCabc), EC 3.6.3.17
   ATP [cytosol] + D-Glucose [extracellular space] + H2O [cytosol] -> ADP [cytosol] + D-Glucose [cytosol] + H+ [cytosol] + Phosphate [cytosol]
   Genes: A0H76_1742-t39_1-p1

27. L methionine R oxide transport via ABC system (METSRabc)
   ATP [cytosol] + H2O [cytosol] + L methionine R oxide [extracellular space] -> ADP [cytosol] + H+ [cytosol] + L methionine R oxide [cytosol] + Phosphate [cytosol]
   Genes: A0H76_1975-t39_1-p1 or A0H76_2301-t39_1-p1

28. L methionine S oxide transport via ABC system (METSabc)
   ATP [cytosol] + H2O [cytosol] + L Methionine S oxide [extracellular space] -> ADP [cytosol] + H+ [cytosol] + L Methionine S oxide [cytosol] + Phosphate [cytosol]
   Genes: A0H76_1975-t39_1-p1 or A0H76_2301-t39_1-p1

29. Maltotriose transport via ABC system (MALTTRabc), EC 3.6.3
   ATP [cytosol] + H2O [cytosol] + Maltotriose [extracellular space] -> ADP [cytosol] + H+ [cytosol] + Maltotriose [cytosol] + Phosphate [cytosol]

30. L-proline transport via ABC system (PROabc)
   ATP [cytosol] + H2O [cytosol] + L-Proline [extracellular space] -> ADP [cytosol] + H+ [cytosol] + Phosphate [cytosol] + L-Proline [cytosol]

31. L-leucine transport via ABC system (LEUabc)
   ATP [cytosol] + H2O [cytosol] + L-Leucine [extracellular space] -> ADP [cytosol] + H+ [cytosol] + L-Leucine [cytosol] + Phosphate [cytosol]

32. ATP synthase three protons for one ATP (ATPS3r)
   ADP [cytosol] + 3 H+ [extracellular space] + Phosphate [cytosol] -> ATP [cytosol] + H2O [cytosol] + 2 H+ [cytosol]

33. Molybdate transport via ABC system (MOBDabc), EC 3.6.3.29
   ATP [cytosol] + H2O [cytosol] + Molybdate [extracellular space] -> ADP [cytosol] + H+ [cytosol] + Molybdate [cytosol] + Phosphate [cytosol]

34. Manganese transport in via proton symport (MNt2)
   H+ [extracellular space] + Manganese [extracellular space] -> H+ [cytosol] + Manganese [cytosol]

35. Pyrophosphate energized proton pump (PPA_1), EC 3.6.1.1
   H2O [cytosol] + Diphosphate [cytosol] -> H+ [extracellular space] + 2 Phosphate [cytosol]

36. L-alanine transport via ABC system (ALAabc)
   L-Alanine [extracellular space] + ATP [cytosol] + H2O [cytosol] -> ADP [cytosol] + L-Alanine [cytosol] + H+ [cytosol] + Phosphate [cytosol]

37. L aspartate reversible transport via proton symport (ASPt2r)
   L-Aspartate [extracellular space] + H+ [extracellular space] -> L-Aspartate [cytosol] + H+ [cytosol]

38. L glutamate transport via proton symport  reversible (GLUt2r)
   L-Glutamate [extracellular space] + H+ [extracellular space] -> L-Glutamate [cytosol] + H+ [cytosol]

39. Maltohexaose transport via ABC system (MALTHXabc)
   ATP [cytosol] + H2O [cytosol] + Maltohexaose [extracellular space] -> ADP [cytosol] + H+ [cytosol] + Maltohexaose [cytosol] + Phosphate [cytosol]

40. Potassium ABC transporter (Kabc), EC 3.6.3.10, 3.6.3.12
   ATP [cytosol] + H2O [cytosol] + Potassium [extracellular space] -> ADP [cytosol] + H+ [cytosol] + Potassium [cytosol] + Phosphate [cytosol]

41. L-histidine transport via ABC system (HISabc), EC 3.6.3.21
   ATP [cytosol] + H2O [cytosol] + L-Histidine [extracellular space] -> ADP [cytosol] + H+ [cytosol] + L-Histidine [cytosol] + Phosphate [cytosol]

42. Phosphatidylglycerol transport via ABC system (n-C14:1, periplasm) (PG141abcppc)
   ATP [cytosol] + H2O [cytosol] + Phosphatidylglycerol (ditetradec-7-enoyl, n-C14:1) [cytosol] -> ADP [cytosol] + H+ [cytosol] + Phosphatidylglycerol (ditetradec-7-enoyl, n-C14:1) [extracellular space] + Phosphate [cytosol]
   Genes: A0H76_142-t39_1-p1 or A0H76_1855-t39_1-p1

43. Phosphatidylglycerol transport via ABC system (n-C18:0, periplasm) (PG180abcppc)
   ATP [cytosol] + H2O [cytosol] + Phosphatidylglycerol (dioctadecanoyl, n-C18:0) [cytosol] -> ADP [cytosol] + H+ [cytosol] + Phosphatidylglycerol (dioctadecanoyl, n-C18:0) [extracellular space] + Phosphate [cytosol]
   Genes: A0H76_142-t39_1-p1 or A0H76_1855-t39_1-p1

44. Phosphatidylethanolamine transport via ABC system (n-C14:0, periplasm) (PE140abcppc)
   ATP [cytosol] + H2O [cytosol] + Phosphatidylethanolamine (ditetradecanoyl, n-C14:0) [cytosol] -> ADP [cytosol] + H+ [cytosol] + Phosphatidylethanolamine (ditetradecanoyl, n-C14:0) [extracellular space] + Phosphate [cytosol]
   Genes: A0H76_142-t39_1-p1 or A0H76_1855-t39_1-p1

45. Tungstate transport via ABC system (periplasm) (TUNGSabcppc)
   ATP [cytosol] + H2O [cytosol] + Tungstate [extracellular space] -> ADP [cytosol] + H+ [cytosol] + Phosphate [cytosol] + Tungstate [cytosol]
   Genes: A0H76_2301-t39_1-p1

46. 1,4-alpha-D-glucan transport via ABC system (periplasm) (14GLUCANabcppc)
   1,4-alpha-D-glucan [extracellular space] + ATP [cytosol] + H2O [cytosol] -> 1,4-alpha-D-glucan [cytosol] + ADP [cytosol] + H+ [cytosol] + Phosphate [cytosol]
   Genes: A0H76_2107-t39_1-p1 or A0H76_2319-t39_1-p1

47. Phosphatidylethanolamine transport via ABC system (n-C16:0, periplasm) (PE160abcppc)
   ATP [cytosol] + H2O [cytosol] + Phosphatidylethanolamine (dihexadecanoyl, n-C16:0) [cytosol] -> ADP [cytosol] + H+ [cytosol] + Phosphatidylethanolamine (dihexadecanoyl, n-C16:0) [extracellular space] + Phosphate [cytosol]
   Genes: A0H76_142-t39_1-p1 or A0H76_1855-t39_1-p1

48. Phosphatidylglycerophosphate transport via ABC system (n-C14:0, periplasm) (PGP140abcppc)
   ATP [cytosol] + H2O [cytosol] + Phosphatidylglycerophosphate (ditetradecanoyl, n-C14:0) [cytosol] -> ADP [cytosol] + H+ [cytosol] + Phosphatidylglycerophosphate (ditetradecanoyl, n-C14:0) [extracellular space] + Phosphate [cytosol]
   Genes: A0H76_142-t39_1-p1 or A0H76_1855-t39_1-p1

49. Phosphatidylethanolamine transport via ABC system (n-C16:1, periplasm) (PE161abcppc)
   ATP [cytosol] + H2O [cytosol] + Phosphatidylethanolamine (dihexadec-9enoyl, n-C16:1) [cytosol] -> ADP [cytosol] + H+ [cytosol] + Phosphatidylethanolamine (dihexadec-9enoyl, n-C16:1) [extracellular space] + Phosphate [cytosol]
   Genes: A0H76_142-t39_1-p1 or A0H76_1855-t39_1-p1

50. Arabinose modified core oligosaccharide lipid A transport via ABC system (periplasm to extracellular) (ACOLIPAabctexc)
   4-Amino-4-deoxy-L-arabinose modified core oligosaccharide lipid A [extracellular space] + ATP [cytosol] + H2O [cytosol] -> 4-Amino-4-deoxy-L-arabinose modified core oligosaccharide lipid A [cytosol] + ADP [cytosol] + H+ [cytosol] + Phosphate [cytosol]
   Genes: A0H76_1055-t39_1-p1

51. Phosphatidylglycerol transport via ABC system (n-C16:0, periplasm) (PG160abcppc)
   ATP [cytosol] + H2O [cytosol] + Phosphatidylglycerol (dihexadecanoyl, n-C16:0) [cytosol] -> ADP [cytosol] + H+ [cytosol] + Phosphatidylglycerol (dihexadecanoyl, n-C16:0) [extracellular space] + Phosphate [cytosol]
   Genes: A0H76_142-t39_1-p1 or A0H76_1855-t39_1-p1

52. O16 antigen (x4) core oligosaccharide lipid A transport via ABC system (periplasm to extracellular) (O16A4COLIPAabctexc)
   ATP [cytosol] + H2O [cytosol] + (O16 antigen)x4 core oligosaccharide lipid A [extracellular space] -> ADP [cytosol] + H+ [cytosol] + (O16 antigen)x4 core oligosaccharide lipid A [cytosol] + Phosphate [cytosol]
   Genes: A0H76_1055-t39_1-p1

53. Phosphatidylglycerol transport via ABC system (n-C12:0, periplasm) (PG120abcppc)
   ATP [cytosol] + H2O [cytosol] + Phosphatidylglycerol (didodecanoyl, n-C12:0) [cytosol] -> ADP [cytosol] + H+ [cytosol] + Phosphatidylglycerol (didodecanoyl, n-C12:0) [extracellular space] + Phosphate [cytosol]
   Genes: A0H76_142-t39_1-p1 or A0H76_1855-t39_1-p1

54. Phosphatidylglycerophosphate transport via ABC system (n-C12:0, periplasm) (PGP120abcppc)
   ATP [cytosol] + H2O [cytosol] + Phosphatidylglycerophosphate (didodecanoyl, n-C12:0) [cytosol] -> ADP [cytosol] + H+ [cytosol] + Phosphatidylglycerophosphate (didodecanoyl, n-C12:0) [extracellular space] + Phosphate [cytosol]
   Genes: A0H76_142-t39_1-p1 or A0H76_1855-t39_1-p1

55. Phosphatidylglycerol transport via ABC system (n-C14:0, periplasm) (PG140abcppc)
   ATP [cytosol] + H2O [cytosol] + Phosphatidylglycerol (ditetradecanoyl, n-C14:0) [cytosol] -> ADP [cytosol] + H+ [cytosol] + Phosphatidylglycerol (ditetradecanoyl, n-C14:0) [extracellular space] + Phosphate [cytosol]
   Genes: A0H76_142-t39_1-p1 or A0H76_1855-t39_1-p1

56. Phosphatidylglycerophosphate transport via ABC system (n-C14:1, periplasm) (PGP141abcppc)
   ATP [cytosol] + H2O [cytosol] + Phosphatidylglycerophosphate (ditetradec-7-enoyl, n-C14:1) [cytosol] -> ADP [cytosol] + H+ [cytosol] + Phosphatidylglycerophosphate (ditetradec-7-enoyl, n-C14:1) [extracellular space] + Phosphate [cytosol]
   Genes: A0H76_142-t39_1-p1 or A0H76_1855-t39_1-p1

57. Phosphatidylglycerol transport via ABC system (n-C18:1, periplasm) (PG181abcppc)
   ATP [cytosol] + H2O [cytosol] + Phosphatidylglycerol (dioctadec-11-enoyl, n-C18:1) [cytosol] -> ADP [cytosol] + H+ [cytosol] + Phosphatidylglycerol (dioctadec-11-enoyl, n-C18:1) [extracellular space] + Phosphate [cytosol]
   Genes: A0H76_142-t39_1-p1 or A0H76_1855-t39_1-p1

58. Fatty-acid-CoA ligase (decanoate transport via vectoral Co-A coupling) (FACOAL100t2ppc)
   ATP [cytosol] + CoA [cytosol] + Decanoate (n-C10:0) [extracellular space] + H+ [extracellular space] -> AMP [cytosol] + Decanoyl-CoA (n-C10:0CoA) [cytosol] + H+ [cytosol] + Diphosphate [cytosol]
   Genes: A0H76_558-t39_1-p1

59. Fatty-acid-CoA ligase (hexadecenoate transport via vectoral Co-A coupling) (FACOAL161t2ppc)
   ATP [cytosol] + CoA [cytosol] + H+ [extracellular space] + Hexadecenoate (n-C16:1) [extracellular space] -> AMP [cytosol] + H+ [cytosol] + Hexadecenoyl-CoA (n-C16:1CoA) [cytosol] + Diphosphate [cytosol]
   Genes: A0H76_558-t39_1-p1

60. Fatty-acid-CoA ligase (octadecanoate transport via vectoral Co-A coupling) (FACOAL180t2ppc)
   ATP [cytosol] + CoA [cytosol] + H+ [extracellular space] + Octadecanoate (n-C18:0) [extracellular space] -> AMP [cytosol] + H+ [cytosol] + Diphosphate [cytosol] + Stearoyl-CoA (n-C18:0CoA) [cytosol]
   Genes: A0H76_558-t39_1-p1

61. Phosphatidylglycerophosphate transport via ABC system (n-C16:1, periplasm) (PGP161abcppc)
   ATP [cytosol] + H2O [cytosol] + Phosphatidylglycerophosphate (dihexadec-9-enoyl, n-C16:1) [cytosol] -> ADP [cytosol] + H+ [cytosol] + Phosphatidylglycerophosphate (dihexadec-9-enoyl, n-C16:1) [extracellular space] + Phosphate [cytosol]
   Genes: A0H76_142-t39_1-p1 or A0H76_1855-t39_1-p1

62. Enterobacterial common antigen (x4) core oligosaccharide lipid A transport via ABC system (periplasm to extracellular) (ECA4COLIPAabctexc)
   ATP [cytosol] + (enterobacterial common antigen)x4 core oligosaccharide lipid A [extracellular space] + H2O [cytosol] -> ADP [cytosol] + (enterobacterial common antigen)x4 core oligosaccharide lipid A [cytosol] + H+ [cytosol] + Phosphate [cytosol]
   Genes: A0H76_1055-t39_1-p1

63. Phosphatidylglycerophosphate transport via ABC system (n-C18:0, periplasm) (PGP180abcppc)
   ATP [cytosol] + H2O [cytosol] + Phosphatidylglycerophosphate (dioctadecanoyl, n-C18:0) [cytosol] -> ADP [cytosol] + H+ [cytosol] + Phosphatidylglycerophosphate (dioctadecanoyl, n-C18:0) [extracellular space] + Phosphate [cytosol]
   Genes: A0H76_142-t39_1-p1 or A0H76_1855-t39_1-p1

64. Core oligosaccharide lipid A diphosphate transport via ABC system (periplasm to extracellular) (COLIPAPabctexc)
   ATP [cytosol] + Core oligosaccharide lipid A diphosphate [extracellular space] + H2O [cytosol] -> ADP [cytosol] + Core oligosaccharide lipid A diphosphate [cytosol] + H+ [cytosol] + Phosphate [cytosol]
   Genes: A0H76_1055-t39_1-p1

65. Phosphoethanolamine lipid A transport via ABC system (periplasm to extracellular) (ENLIPAabctexc)
   ATP [cytosol] + Phosphoethanolamine KDO(2)-lipid (A) [extracellular space] + H2O [cytosol] -> ADP [cytosol] + Phosphoethanolamine KDO(2)-lipid (A) [cytosol] + H+ [cytosol] + Phosphate [cytosol]
   Genes: A0H76_1055-t39_1-p1

66. Phosphatidate transport via ABC system (n-C16:1, periplasm) (PA161abcppc)
   ATP [cytosol] + H2O [cytosol] + 1,2-dihexadec-9-enoyl-sn-glycerol 3-phosphate [cytosol] -> ADP [cytosol] + H+ [cytosol] + 1,2-dihexadec-9-enoyl-sn-glycerol 3-phosphate [extracellular space] + Phosphate [cytosol]
   Genes: A0H76_142-t39_1-p1 or A0H76_1855-t39_1-p1

67. Phosphatidate transport via ABC system (n-C12:0, periplasm) (PA120abcppc)
   ATP [cytosol] + H2O [cytosol] + 1,2-didodecanoyl-sn-glycerol 3-phosphate [cytosol] -> ADP [cytosol] + H+ [cytosol] + 1,2-didodecanoyl-sn-glycerol 3-phosphate [extracellular space] + Phosphate [cytosol]
   Genes: A0H76_142-t39_1-p1 or A0H76_1855-t39_1-p1

68. Phosphatidate transport via ABC system (n-C18:0, periplasm) (PA180abcppc)
   ATP [cytosol] + H2O [cytosol] + 1,2-dioctadecanoyl-sn-glycerol 3-phosphate [cytosol] -> ADP [cytosol] + H+ [cytosol] + 1,2-dioctadecanoyl-sn-glycerol 3-phosphate [extracellular space] + Phosphate [cytosol]
   Genes: A0H76_142-t39_1-p1 or A0H76_1855-t39_1-p1

69. Phosphatidate transport via ABC system (n-C18:1, periplasm) (PA181abcppc)
   ATP [cytosol] + H2O [cytosol] + 1,2-dioctadec-11-enoyl-sn-glycerol 3-phosphate [cytosol] -> ADP [cytosol] + H+ [cytosol] + 1,2-dioctadec-11-enoyl-sn-glycerol 3-phosphate [extracellular space] + Phosphate [cytosol]
   Genes: A0H76_142-t39_1-p1 or A0H76_1855-t39_1-p1

70. Fatty-acid-CoA ligase (tetradecanoate transport via vectoral Co-A coupling) (FACOAL140t2ppc)
   ATP [cytosol] + CoA [cytosol] + H+ [extracellular space] + Tetradecanoate (n-C14:0) [extracellular space] -> AMP [cytosol] + H+ [cytosol] + Diphosphate [cytosol] + Tetradecanoyl-CoA (n-C14:0CoA) [cytosol]
   Genes: A0H76_558-t39_1-p1

71. Iron (III) transport via ABC system (GTP) (periplasm) (FE3Gabcppc)
   Iron (Fe3+) [extracellular space] + GTP [cytosol] + H2O [cytosol] -> Iron (Fe3+) [cytosol] + GDP [cytosol] + H+ [cytosol] + Phosphate [cytosol]
   Genes: A0H76_532-t39_1-p1

72. Phosphatidylethanolamine transport via ABC system (n-C14:1, periplasm) (PE141abcppc)
   ATP [cytosol] + H2O [cytosol] + Phosphatidylethanolamine (ditetradec-7-enoyl, n-C14:1) [cytosol] -> ADP [cytosol] + H+ [cytosol] + Phosphatidylethanolamine (ditetradec-7-enoyl, n-C14:1) [extracellular space] + Phosphate [cytosol]
   Genes: A0H76_142-t39_1-p1 or A0H76_1855-t39_1-p1

73. Fatty-acid-CoA ligase (tetradecenoate transport via vectoral Co-A coupling) (FACOAL141t2ppc)
   ATP [cytosol] + CoA [cytosol] + H+ [extracellular space] + Tetradecenoate (n-C14:1) [extracellular space] -> AMP [cytosol] + H+ [cytosol] + Diphosphate [cytosol] + Tetradecenoyl-CoA (n-C14:1CoA) [cytosol]
   Genes: A0H76_558-t39_1-p1

74. Fatty-acid-CoA ligase (hexadecanoate transport via vectoral Co-A coupling) (FACOAL160t2ppc)
   ATP [cytosol] + CoA [cytosol] + H+ [extracellular space] + Hexadecanoate (n-C16:0) [extracellular space] -> AMP [cytosol] + H+ [cytosol] + Palmitoyl-CoA (n-C16:0CoA) [cytosol] + Diphosphate [cytosol]
   Genes: A0H76_558-t39_1-p1

75. Fatty-acid-CoA ligase (dodecanoate transport via vectoral Co-A coupling) (FACOAL120t2ppc)
   ATP [cytosol] + CoA [cytosol] + Dodecanoate (n-C12:0) [extracellular space] + H+ [extracellular space] -> AMP [cytosol] + Dodecanoyl-CoA (n-C12:0CoA) [cytosol] + H+ [cytosol] + Diphosphate [cytosol]
   Genes: A0H76_558-t39_1-p1

76. Phosphatidate transport via ABC system (n-C14:1, periplasm) (PA141abcppc)
   ATP [cytosol] + H2O [cytosol] + 1,2-ditetradec-7-enoyl-sn-glycerol 3-phosphate [cytosol] -> ADP [cytosol] + H+ [cytosol] + 1,2-ditetradec-7-enoyl-sn-glycerol 3-phosphate [extracellular space] + Phosphate [cytosol]
   Genes: A0H76_142-t39_1-p1 or A0H76_1855-t39_1-p1

77. Fatty-acid-CoA ligase (octadecenoate transport via vectoral Co-A coupling) (FACOAL181t2ppc)
   ATP [cytosol] + CoA [cytosol] + H+ [extracellular space] + Octadecenoate (n-C18:1) [extracellular space] -> AMP [cytosol] + H+ [cytosol] + Octadecenoyl-CoA (n-C18:1CoA) [cytosol] + Diphosphate [cytosol]
   Genes: A0H76_558-t39_1-p1

78. Isethionate transport via ABC system (periplasm) (ISETACabcppc)
   ATP [cytosol] + H2O [cytosol] + Isethionic acid [extracellular space] -> ADP [cytosol] + H+ [cytosol] + Isethionic acid [cytosol] + Phosphate [cytosol]
   Genes: A0H76_1742-t39_1-p1 or A0H76_2393-t39_1-p1 or A0H76_804-t39_1-p1

79. Fatty-acid-CoA ligase (octanoate transport via vectoral Co-A coupling) (FACOAL80t2ppc)
   ATP [cytosol] + CoA [cytosol] + H+ [extracellular space] + Octanoate (n-C8:0) [extracellular space] -> AMP [cytosol] + H+ [cytosol] + Octanoyl-CoA (n-C8:0CoA) [cytosol] + Diphosphate [cytosol]
   Genes: A0H76_558-t39_1-p1

80. Phosphatidylglycerol transport via ABC system (n-C16:1, periplasm) (PG161abcppc)
   ATP [cytosol] + H2O [cytosol] + Phosphatidylglycerol (dihexadec-9-enoyl, n-C16:1) [cytosol] -> ADP [cytosol] + H+ [cytosol] + Phosphatidylglycerol (dihexadec-9-enoyl, n-C16:1) [extracellular space] + Phosphate [cytosol]
   Genes: A0H76_142-t39_1-p1 or A0H76_1855-t39_1-p1

81. Geobacter metallireucens modelified lipid A transport via ABC system (periplasm) (GM1LIPAabcppc)
   ATP [cytosol] + H2O [cytosol] + Heptosyl-glucosyl-heptosyl-heptosyl-kdo2-lipidA [cytosol] -> ADP [cytosol] + H+ [cytosol] + Heptosyl-glucosyl-heptosyl-heptosyl-kdo2-lipidA [extracellular space] + Phosphate [cytosol]
   Genes: A0H76_142-t39_1-p1

82. Fatty-acid-CoA ligase (hexanoate transport via vectoral Co-A coupling) (FACOAL60t2ppc)
   ATP [cytosol] + CoA [cytosol] + H+ [extracellular space] + Hexanoate (n-C6:0) [extracellular space] -> AMP [cytosol] + H+ [cytosol] + Hexanoyl-CoA (n-C6:0CoA) [cytosol] + Diphosphate [cytosol]
   Genes: A0H76_558-t39_1-p1

83. Phosphatidylethanolamine transport via ABC system (n-C12:0, periplasm) (PE120abcppc)
   ATP [cytosol] + H2O [cytosol] + Phosphatidylethanolamine (didodecanoyl, n-C12:0) [cytosol] -> ADP [cytosol] + H+ [cytosol] + Phosphatidylethanolamine (didodecanoyl, n-C12:0) [extracellular space] + Phosphate [cytosol]
   Genes: A0H76_142-t39_1-p1 or A0H76_1855-t39_1-p1

84. Geobacter metallireucens modelified lipid A transport via ABC system (periplasm) (GM2LIPAabcppc)
   ATP [cytosol] + H2O [cytosol] + Heptosyl-glucosyl-heptosyl-heptosyl-kdo2-lipidA (glucosediamine) [cytosol] -> ADP [cytosol] + H+ [cytosol] + Heptosyl-glucosyl-heptosyl-heptosyl-kdo2-lipidA (glucosediamine) [extracellular space] + Phosphate [cytosol]
   Genes: A0H76_142-t39_1-p1

85. Phosphatidylglycerophosphate transport via ABC system (n-C16:0, periplasm) (PGP160abcppc)
   ATP [cytosol] + H2O [cytosol] + Phosphatidylglycerophosphate (dihexadecanoyl, n-C16:0) [cytosol] -> ADP [cytosol] + H+ [cytosol] + Phosphatidylglycerophosphate (dihexadecanoyl, n-C16:0) [extracellular space] + Phosphate [cytosol]
   Genes: A0H76_142-t39_1-p1 or A0H76_1855-t39_1-p1

86. Phosphatidylethanolamine transport via ABC system (n-C18:0, periplasm) (PE180abcppc)
   ATP [cytosol] + H2O [cytosol] + Phosphatidylethanolamine (dioctadecanoyl, n-C18:0) [cytosol] -> ADP [cytosol] + H+ [cytosol] + Phosphatidylethanolamine (dioctadecanoyl, n-C18:0) [extracellular space] + Phosphate [cytosol]
   Genes: A0H76_142-t39_1-p1 or A0H76_1855-t39_1-p1

87. Phosphatidylglycerophosphate transport via ABC system (n-C18:1, periplasm) (PGP181abcppc)
   ATP [cytosol] + H2O [cytosol] + Phosphatidylglycerophosphate (dioctadec-11-enoyl, n-C18:1) [cytosol] -> ADP [cytosol] + H+ [cytosol] + Phosphatidylglycerophosphate (dioctadec-11-enoyl, n-C18:1) [extracellular space] + Phosphate [cytosol]
   Genes: A0H76_142-t39_1-p1 or A0H76_1855-t39_1-p1

88. Phosphatidylethanolamine transport via ABC system (n-C18:1, periplasm) (PE181abcppc)
   ATP [cytosol] + H2O [cytosol] + Phosphatidylethanolamine (dioctadec-11-enoyl, n-C18:1) [cytosol] -> ADP [cytosol] + H+ [cytosol] + Phosphatidylethanolamine (dioctadec-11-enoyl, n-C18:1) [extracellular space] + Phosphate [cytosol]
   Genes: A0H76_142-t39_1-p1 or A0H76_1855-t39_1-p1

89. Butanesulfonate transport via ABC system (periplasm) (BUTSO3abcppc)
   ATP [cytosol] + Butanesulfonate [extracellular space] + H2O [cytosol] -> ADP [cytosol] + Butanesulfonate [cytosol] + H+ [cytosol] + Phosphate [cytosol]
   Genes: A0H76_1742-t39_1-p1 or A0H76_2393-t39_1-p1 or A0H76_804-t39_1-p1

90. Phosphatidate transport via ABC system (n-C16:0, periplasm) (PA160abcppc)
   ATP [cytosol] + H2O [cytosol] + 1,2-dihexadecanoyl-sn-glycerol 3-phosphate [cytosol] -> ADP [cytosol] + H+ [cytosol] + 1,2-dihexadecanoyl-sn-glycerol 3-phosphate [extracellular space] + Phosphate [cytosol]
   Genes: A0H76_142-t39_1-p1 or A0H76_1855-t39_1-p1

91. Phosphatidate transport via ABC system (n-C14:0, periplasm) (PA140abcppc)
   ATP [cytosol] + H2O [cytosol] + 1,2-ditetradecanoyl-sn-glycerol 3-phosphate [cytosol] -> ADP [cytosol] + H+ [cytosol] + 1,2-ditetradecanoyl-sn-glycerol 3-phosphate [extracellular space] + Phosphate [cytosol]
   Genes: A0H76_142-t39_1-p1 or A0H76_1855-t39_1-p1

92. Iron transport from ferric-dicitrate via ABC system (periplasm) (FE3DCITabcppc)
   ATP [cytosol] + Fe(III)dicitrate [extracellular space] + H2O [cytosol] -> ADP [cytosol] + 2 Citrate [cytosol] + Iron (Fe3+) [cytosol] + H+ [cytosol] + Phosphate [cytosol]
   Genes: A0H76_2301-t39_1-p1

93. Protein_t
   protein [cytosol] -> protein [extracellular]

94. Acetoin transport via ABC system (ACTNabc)
   R Acetoin [extracellular space] + ATP [cytosol] + H2O [cytosol] -> R Acetoin [cytosol] + ADP [cytosol] + H+ [cytosol] + Phosphate [cytosol]
   Genes: A0H76_1739-t39_1-p1

95. Acetoin efflux  via ABC system (ACTNabc1)
   R Acetoin [cytosol] + ATP [cytosol] + H2O [cytosol] -> R Acetoin [extracellular space] + ADP [cytosol] + H+ [cytosol] + Phosphate [cytosol]
   Genes: A0H76_1739-t39_1-p1

96. D ribose transport out via ABC system (RIBabc1)
   ATP [cytosol] + H2O [cytosol] + D-Ribose [cytosol] -> ADP [cytosol] + H+ [cytosol] + Phosphate [cytosol] + D-Ribose [extracellular space]
   Genes: A0H76_2302-t39_1-p1

97. D-ribose transport via ABC system (RIBabc), EC 3.6.3.17
   ATP [cytosol] + H2O [cytosol] + D-Ribose [extracellular space] -> ADP [cytosol] + H+ [cytosol] + Phosphate [cytosol] + D-Ribose [cytosol]
   Genes: A0H76_1742-t39_1-p1 or A0H76_2302-t39_1-p1

98. Lipid A transport via ABC system (periplasm to extracellular) (LIPAabctexc)
   ATP [cytosol] + H2O [cytosol] + KDO(2)-lipid (A) [extracellular space] -> ADP [cytosol] + H+ [cytosol] + KDO(2)-lipid (A) [cytosol] + Phosphate [cytosol]
   Genes: A0H76_1055-t39_1-p1

99. Lipid A transport via ABC system (periplasm) (LIPAabcppc)
   ATP [cytosol] + H2O [cytosol] + KDO(2)-lipid (A) [cytosol] -> ADP [cytosol] + H+ [cytosol] + KDO(2)-lipid (A) [extracellular space] + Phosphate [cytosol]
   Genes: A0H76_142-t39_1-p1 or A0H76_1855-t39_1-p1

100. Cold lipid A transport via ABC system (periplasm to extracellular) (CLIPAabctexc)
   ATP [cytosol] + H2O [cytosol] + Cold adapted KDO(2)-lipid (A) [extracellular space] -> ADP [cytosol] + H+ [cytosol] + Cold adapted KDO(2)-lipid (A) [cytosol] + Phosphate [cytosol]
   Genes: A0H76_1055-t39_1-p1

101. Lipid (cold) A transport via ABC system (periplasm) (LIPACabcppc)
   ATP [cytosol] + H2O [cytosol] + Cold adapted KDO(2)-lipid (A) [cytosol] -> ADP [cytosol] + H+ [cytosol] + Cold adapted KDO(2)-lipid (A) [extracellular space] + Phosphate [cytosol]
   Genes: A0H76_1855-t39_1-p1

102. Core oligosaccharide lipid A transport via ABC system (periplasm) (COLIPAabcppc)
   ATP [cytosol] + Core oligosaccharide lipid A [cytosol] + H2O [cytosol] -> ADP [cytosol] + Core oligosaccharide lipid A [extracellular space] + H+ [cytosol] + Phosphate [cytosol]
   Genes: A0H76_1855-t39_1-p1

103. Core oligosaccharide lipid A transport via ABC system (periplasm to extracellular) (COLIPAabctexc)
   ATP [cytosol] + Core oligosaccharide lipid A [extracellular space] + H2O [cytosol] -> ADP [cytosol] + Core oligosaccharide lipid A [cytosol] + H+ [cytosol] + Phosphate [cytosol]
   Genes: A0H76_1055-t39_1-p1

104. KDO(2)-lipid IV A transport via ABC system (periplasm) (K2L4Aabcppc)
   ATP [cytosol] + H2O [cytosol] + KDO(2)-lipid IV(A) [cytosol] -> ADP [cytosol] + H+ [cytosol] + KDO(2)-lipid IV(A) [extracellular space] + Phosphate [cytosol]
   Genes: A0H76_142-t39_1-p1 or A0H76_1855-t39_1-p1

105. KDO(2)-lipid IV A transport via ABC system (periplasm to extracellular) (K2L4Aabctexc)
   ATP [cytosol] + H2O [cytosol] + KDO(2)-lipid IV(A) [extracellular space] -> ADP [cytosol] + H+ [cytosol] + KDO(2)-lipid IV(A) [cytosol] + Phosphate [cytosol]
   Genes: A0H76_1055-t39_1-p1